Gut microbiome atlas model msp_1217, a genome-scale metabolic model of Eggerthella sp. CAG:1427 (metagenomic species pangenome msp_1217): subsystems with one or two reactions
The model file names no subsystems; reactions are grouped by the subsystem or pathway that their identifiers have in BiGG, VMH, KEGG or MetaCyc, so a group may be only a fragment of its pathway.

(aminomethyl)phosphonate degradation
1. Pyrophosphate phosphohydrolase (rxn00001), EC 3.6.1.1
   H2O + PPi → 2 Phosphate + 2 H+  (cytosol)

nylon-6 oligomer degradation
1. N-(6-Aminohexanoyl)-6-aminohexanoate amidohydrolase (rxn00044), EC 3.5.1.46
   H2O + N-(6-Aminohexanoyl)-6-aminohexanoate ⇌ 2 Epsilcapramine  (cytosol)

superoxide radicals degradation
1. Superoxide:superoxide oxidoreductase (rxn00206), EC 1.15.1.1
   2 O2- → O2 + H2O2  (cytosol)

superpathway of chorismate metabolism
1. GTP 7,8-8,9-dihydrolase (rxn00299), EC 3.5.4.16
   H2O + GTP → Formate + H+ + 7,8-Dihydroneopterin 3'-triphosphate  (cytosol)

S-methyl-5-thio-alpha-D-ribose 1-phosphate degradation II
1. O-Acetyl-L-homoserine acetate-lyase (adding methanethiol) (rxn00453), EC 2.5.1.49, 4.2.99.10
   MTTL + O-Acetyl-L-homoserine → Acetate + L-Methionine + H+  (cytosol)

glycerol degradation V
1. Phosphoenolpyruvate:glycerone phosphotransferase (rxn00745), EC 2.7.1.121
   Phosphoenolpyruvate + Glycerone → Pyruvate + Glycerone-phosphate  (cytosol)

Carbon fixation in photosynthetic organisms
1. D-Fructose 6-phosphate:D-glyceraldehyde-3-phosphate glycolaldehyde (rxn00785), EC 2.2.1.1
   D-fructose-6-phosphate + Glyceraldehyde3-phosphate ⇌ D-Xylulose5-phosphate + D-Erythrose4-phosphate  (cytosol)
2. Sedoheptulose 1,7-bisphosphate D-glyceraldehyde-3-phosphate-lyase (rxn01334), EC 4.1.2.13
   Sedoheptulose 1,7-bisphosphate ⇌ Glycerone-phosphate + D-Erythrose4-phosphate  (cytosol)

Methane metabolism
1. D-Fructose-1,6-bisphosphate D-glyceraldehyde-3-phosphate-lyase (rxn00786), EC 4.1.2.13
   D-fructose-1,6-bisphosphate ⇌ Glycerone-phosphate + Glyceraldehyde3-phosphate  (cytosol)

L-idonate degradation
1. D-Gluconate:NAD+ 5-oxidoreductase (rxn01276), EC 1.1.1.69
   NADH + H+ + 5-Dehydrogluconate → NAD + GLCN  (cytosol)
2. D-Gluconate:NADP+ 5-oxidoreductase (rxn01278), EC 1.1.1.69
   NADPH + H+ + 5-Dehydrogluconate → NADP + GLCN  (cytosol)

L-lysine biosynthesis I
1. L-Aspartate-4-semialdehyde hydro-lyase (adding pyruvate and (rxn01644), EC 4.2.1.52
   Pyruvate + L-Aspartate4-semialdehyde → 2 H2O + H+ + Dihydrodipicolinate  (cytosol)

Cyanoamino acid metabolism
1. amygdalin beta-glucosidase (rxn02139), EC 3.2.1.117
   H2O + (R)-Amygdalin → D-Glucose + (R)-Prunasin  (cytosol)
2. (R)-Prunasin beta-D-glucohydrolase (rxn01860), EC 3.2.1.118
   H2O + (R)-Prunasin → D-Glucose + Mandelonitrile  (cytosol)

Tyrosine metabolism
1. 4-Hydroxyphenylacetate:CoA ligase (AMP-forming) (rxn01946), EC 6.2.1.30, 6.2.1.-
   ATP + CoA + H+ + 4-Hydroxyphenylacetate → PPi + AMP + 4-Hydroxyphenylacetyl-CoA  (cytosol)
2. 3,4-Dihydroxyphenylethyleneglycol:NAD+ oxidoreductase (rxn03333), EC 1.1.1.1
   NADH + H+ + 3,4-Dihydroxymandelaldehyde → NAD + 3,4-Dihydroxyphenylethyleneglycol  (cytosol)

glycocholate metabolism (bacteria)
1. 3alpha,7alpha,12alpha-Trihydroxy-5beta-cholanate:NAD+ (rxn02012), EC 1.1.1.159
   NADH + H+ + 3alpha,12alpha-Dihydroxy-7-oxo-5beta-cholanate → NAD + Cholate  (cytosol)

superpathway of seleno-compound metabolism
1. O3-Acetyl-L-serine acetate-lyase (adding hydrogen sulfide) (rxn02571), EC 2.5.1.47
   O-Acetyl-L-serine + Selenide ⇌ Acetate + H+ + Selenocysteine  (cytosol)

Selenocompound metabolism
1. Selenomethionine methanethiol-lyase (deaminating) (rxn03263), EC 4.4.1.11
   H2O + Selenomethionine ⇌ NH3 + 2-Oxobutyrate + Methaneselenol  (cytosol)
2. Hydrogen selenide:NADP+ oxidoreductase (rxn11571), EC 1.8.1.-
   3 NADPH + 3 H+ + Selenite → 3 H2O + 3 NADP + Selenide  (cytosol)

lactose degradation II
1. 3-Ketolactose galactohydrolase (rxn03273), EC 3.2.1.23
   H2O + 3-Ketolactose → beta-D-Glucose + 3-Keto-beta-D-galactose  (cytosol)

Phenylpropanoid biosynthesis
1. beta-D-Glucosyl-2-coumarinate glucohydrolase (rxn03402), EC 3.2.1.21
   H2O + beta-D-Glucosyl-2-coumarinate → D-Glucose + 2-Coumarinate  (cytosol)

galactitol degradation
1. galactitol-1-phosphate:NAD+ oxidoreductase (rxn03489), EC 1.1.1.251
   NAD + Galactitol 1-phosphate ⇌ NADH + H+ + L-Tagatose 6-phosphate  (cytosol)

Caprolactam degradation
1. 6-Hydroxyhexanoate:NADP+ oxidoreductase (rxn03546), EC 1.1.1.2
   NADPH + H+ + 6-Oxohexanoate → NADP + 6-Hydroxyhexanoate  (cytosol)

Aminobenzoate degradation
1. NADPH:p-benzoquinone oxidoreductase (rxn03558), EC 1.6.5.6, 1.6.5.2
   NADPH + H+ + Chinone → NADP + Quinol  (cytosol)
2. Acylamide aminohydrolase (rxn03869), EC 3.5.1.4
   H2O + Benzamide → NH3 + Benzoate  (cytosol)

Styrene degradation
1. AMID5 (rxn03839), EC 3.5.1.4
   H2O + Acrylamide → NH3 + Acrylate  (cytosol)

acetyl-CoA fermentation to butanoate II
1. (S)-3-Hydroxybutanoyl-CoA:NADP+ oxidoreductase (rxn03861), EC 1.1.1.157
   NADPH + H+ + Acetoacetyl-CoA → NADP + 3-Hydroxybutanoyl-CoA  (cytosol)

unsaturated, even numbered fatty acid beta-oxidation
1. rxn03874, EC 4.2.1.17
   H2O + Crotonyl-CoA ⇌ 3-Hydroxybutanoyl-CoA  (cytosol)

Butirosin and neomycin biosynthesis
1. FMNH2:NADP+ oxidoreductase (rxn03975), EC 1.5.1.29
   NADPH + FMN + H+ → NADP + FMNH2  (cytosol)

Biosynthesis of ansamycins
1. sedoheptulose-7-phosphate:D-glyceraldehyde-3-phosphate (rxn04443), EC 2.2.1.1
   ribose-5-phosphate + Aminofructose 6-phosphate → Sedoheptulose7-phosphate + Iminoerythrose 4-phosphate  (cytosol)

Naphthalene degradation
1. alcohol:NAD+ oxidoreductase (rxn04726), EC 1.1.1.1
   NADH + H+ + 1-Naphthaldehyde → NAD + 1-Naphthalenemethanol  (cytosol)
2. alcohol:NAD+ oxidoreductase (rxn04736), EC 1.1.1.1
   NADH + H+ + 2-Naphthaldehyde → NAD + (2-Naphthyl)methanol  (cytosol)

Carotenoid biosynthesis
1. xanthoxin:NAD+ oxidoreductase (rxn04763), EC 1.1.1.288
   NADH + H+ + Abscisic aldehyde → NAD + Xanthoxin  (cytosol)

oxalate degradation II
1. formyl-CoA:oxalate CoA-transferase (rxn05044), EC 2.8.3.16
   Oxalate + Formyl-CoA ⇌ Formate + Oxalyl-CoA  (cytosol)

N-Glycan biosynthesis
1. GDPmannose:dolichyl-phosphate O-beta-D-mannosyltransferase (rxn05918), EC 2.4.1.83
   GDP-mannose + Dolichyl phosphate ⇌ GDP + Dolichyl phosphate D-mannose  (cytosol)

S-adenosyl-L-methionine cycle I
1. S-(5-deoxy-D-ribos-5-yl)-L-homocysteine homocysteine-lyase (rxn05958), EC 4.4.1.21
   S-Ribosylhomocysteine → Homocysteine + 4-5-dihydroxy-2-3-pentanedione  (cytosol)

Ether lipid metabolism
1. rxn06663, EC 1.1.1.101
   NADPH + H+ + O-Alkylglycerone phosphate → NADP + 1-Alkyl-sn-glycero-3-phosphate  (cytosol)
2. Acetyl-CoA:1-alkyl-sn-glycero-3-phosphate 2-O-acetyltransferase (rxn06664), EC 2.3.1.51
   Acyl-CoA + 1-Alkyl-sn-glycero-3-phosphate → CoA + 2-Acyl-1-alkyl-sn-glycero-3-phosphate  (cytosol)

Glycosphingolipid biosynthesis - ganglio series
1. N-Acetyl-D-galactosaminyl-(N-acetylneuraminyl)-D-galactosyl-D- (rxn06737), EC 3.2.1.52
   H2O + GM2 → N-Acetyl-D-chondrosamine + GM3  (cytosol)

Penicillin and cephalosporin biosynthesis
1. Penicillin hydrolase (rxn07099), EC 3.5.2.6
   H2O + Penam → H+ + Penicilloic acid  (cytosol)

UREA CYCLE
1. rxn07456, EC 6.3.5.5
   2 ATP + NH3 + H2CO3 → 2 ADP + Phosphate + H+ + Carbamoylphosphate  (cytosol)

vancomycin resistance I
1. D-Ala-D-Ala dipeptidase (rxn07466), EC 3.4.13.22, 3.4.17.14
   H2O + Ala-Ala ⇌ 2 D-Alanine  (cytosol)

Biosynthesis of unsaturated fatty acids
1. rxn07573, EC 1.1.1.-
   NADPH + H+ + 3-Oxostearoyl-CoA → NADP + 3-Hydroxystearoyl-CoA  (cytosol)

Lipoic acid metabolism
1. ATP:lipoate adenylyltransferase (rxn07584), EC 2.7.7.63
   ATP + H+ + Lipoate ⇌ PPi + Lipoyl-AMP  (cytosol)
2. rxn07585, EC 2.7.7.63
   Lipoyl-AMP + Apoprotein → AMP + H+ + Protein N6-(lipoyl)lysine  (cytosol)

Tropane, piperidine and pyridine alkaloid biosynthesis
1. (E)-cinnamoyl-CoA:(R)-phenyllactate CoA-transferase (rxn07603), EC 2.8.3.17
   PLCT + (E)-Cinnamoyl-CoA ⇌ (E)-Cinnamate + (R)-Phenyllactyl-CoA  (cytosol)

Geraniol degradation
1. 3-hydroxy-5-methylhex-4-enoyl-CoA hydro-lyase (rxn07882), EC 4.2.1.17
   H2O + (2E)-5-Methylhexa-2,4-dienoyl-CoA → 3-Hydroxy-5-methylhex-4-enoyl-CoA  (cytosol)

enterobacterial common antigen biosynthesis
1. UDP-N-acetylglucosamine:undecaprenylphosphate N-acetylglucosamine -1-phosphate transferase (rxn08040), EC 2.7.8.33
   UDP-N-acetylglucosamine + Undecaprenylphosphate ⇌ UMP + Undecaprenyl diphospho N-acetyl-glucosamine  (cytosol)

superpathway of fatty acid biosynthesis II (plant)
1. enoyl-[acyl-carrier-protein] reductase (NADH) (n-C16:0) (rxn08392), EC 1.3.1.9
   NADH + H+ + (2E)-Hexadecenoyl-[acp] → NAD + Palmitoyl-ACP  (cytosol)

superpathway of branched chain amino acid biosynthesis
1. ketol-acid reductoisomerase (2-Acetolactate) (rxn08764), EC 1.1.1.86
   NADPH + H+ + 2-Aceto-2-hydroxybutanoate → NADP + 2,3-Dihydroxy-3-methylvalerate  (cytosol)

spermine and spermidine degradation I
1. Spermidine acetyltransferase (rxn09264), EC 2.3.1.57
   Acetyl-CoA + Spermidine → CoA + H+ + N1-Acetylspermidine  (cytosol)

superpathway of phospholipid biosynthesis I (bacteria)
1. stearoyl-glycerol-3-phosphate O-acyltransferase (rxn10204), EC 2.3.1.15
   Glycerol-3-phosphate + strcoa → CoA + 1-octadecanoyl-sn-glycerol 3-phosphate  (cytosol)

1,5-anhydrofructose degradation
1. 1,5-anhydro-D-mannitol:NADP+ oxidoreductase (rxn11728), EC 1.1.1.292
   NADPH + H+ + 1,5-Anhydro-D-fructose → NADP + 1,5-Anhydro-D-mannitol  (cytosol)

Retinol metabolism
1. retinol: NADP+ oxidoreductase (rxn11890), EC 1.1.1.-, 1.1.1.300
   NADPH + H+ + Retinal → NADP + Retinol  (cytosol)

ATP biosynthesis
1. ATP synthase (four protons for one ATP) (periplasm) (rxn08173), EC 3.6.3.14, 7.1.2.2
   ADP [cytosol] + Phosphate [cytosol] + 4 H+ [extracellularC] → H2O [cytosol] + ATP [cytosol] + 3 H+ [cytosol]

L-leucine degradation I
1. 4-Methyl-2-oxopentanoate:NAD+ oxidoreductase (rxn01207_1), EC 1.2.1.25
   ADP + Phosphate + Isovaleryl-CoA → ATP + CoA + Isovaleric acid  (cytosol)